Squalene and cholesterol synthesis in Staphylococcus epidermidis NIHLM003
Subsystem of AGORA2 Staphylococcus epidermidis NIHLM003, a genome-scale metabolic model of Staphylococcus epidermidis NIHLM003, version 2.01. It holds 7 reactions and 16 genes.

1. (2E,6E)-farnesyl-diphosphate diphosphate-lyase(alpha-farnesene-forming)
   Farnesyl diphosphate ⇌ alpha-Farnesene + Diphosphate  (cytosol)
   Genes: HMPREF9976_RS08795 or aroC

2. Hydroxymethylglutaryl CoA reductase (ir), EC 1.1.1.88
   2 H+ + Hydroxymethylglutaryl-CoA + 2 NADH → CoA + (R)-mevalonate + 2 NAD+  (cytosol)
   Genes: HMPREF9976_RS01500
   MetaNetX MNXR14942

3. Mevalonate Kinase (ATP) Cytosol
   ATP + (R)-mevalonate → (R)-5-phosphonatomevalonate(3-) + ADP + H+  (cytosol)
   Genes: (HMPREF9976_RS10440 or mvk) or (HMPREF9976_RS04880 or WP_002468351.1)
   MetaNetX MNXR3507

4. Phosphomevalonate Kinase, Cytosol
   (R)-5-phosphonatomevalonate(3-) + ATP → (R)-5-Diphosphomevalonate + ADP  (cytosol)
   Genes: HMPREF9976_RS10450 or EQW00_RS10825
   MetaNetX MNXR69766

5. Diphosphomevalonate Decarboxylase, Cytosol
   (R)-5-Diphosphomevalonate + ATP → ADP + CO2 + Isopentenyl diphosphate + phosphate  (cytosol)
   Genes: (mvaD or HMPREF9976_RS10445) or WP_002468824.1
   MetaNetX MNXR68753

6. Isopentenyl-Diphosphate D-Isomerase, EC 5.3.3.2
   Isopentenyl diphosphate ⇌ Dimethylallyl diphosphate  (cytosol)
   Genes: HMPREF9976_RS04615 or HMPREF9976_RS03250
   Rhea 23287; KEGG R01123; MetaNetX MNXR100796

7. Hydroxymethylglutaryl CoA synthase, EC 2.3.3.10
   CoA + H+ + Hydroxymethylglutaryl-CoA ⇌ Acetoacetyl-CoA + Acetyl-CoA + H2O  (cytosol)
   Genes: WP_002456031.1 or HMPREF9976_RS01495
   MetaNetX MNXR100660

Genes: mvaD, HMPREF9976_RS10445, WP_002468824.1, HMPREF9976_RS08795, aroC, HMPREF9976_RS01500, WP_002456031.1, HMPREF9976_RS01495, HMPREF9976_RS04615, HMPREF9976_RS03250, HMPREF9976_RS10440, mvk, HMPREF9976_RS04880, WP_002468351.1, HMPREF9976_RS10450, EQW00_RS10825